Cardiolipin Biosynthesis CL(a-15:0/18:0/a-21:0/i-21:0) (SMP0239817)

Organism: Homo sapiens
Category: Metabolite Pathway / Metabolic

Summary
Cardiolipin (CL) is an important component of the inner mitochondrial membrane where it constitutes about 20% of the total lipid composition. It is essential for the optimal function of numerous enzymes that are involved in mitochondrial energy metabolism (Wikipedia). Cardiolipin biosynthesis occurs mainly in the mitochondria, but there also exists an alternative synthesis route for CDP-diacylglycerol that takes place in the endoplasmic reticulum. This second route may supplement this pathway. All membrane-localized enzymes are coloured dark green in the image. First, dihydroxyacetone phosphate (or glycerone phosphate) from glycolysis is used by the cytosolic enzyme glycerol-3-phosphate dehydrogenase [NAD(+)] to synthesize sn-glycerol 3-phosphate. Second, the mitochondrial outer membrane enzyme glycerol-3-phosphate acyltransferase esterifies an acyl-group to the sn-1 position of sn-glycerol 3-phosphate to form 1-acyl-sn-glycerol 3-phosphate (lysophosphatidic acid or LPA). Third, the enzyme 1-acyl-sn-glycerol-3-phosphate acyltransferase converts LPA into phosphatidic acid (PA or 1,2-diacyl-sn-glycerol 3-phosphate) by esterifying an acyl-group to the sn-2 position of the glycerol backbone. PA is then transferred to the inner mitochondrial membrane to continue cardiolipin synthesis. Fourth, magnesium-dependent phosphatidate cytidylyltransferase catalyzes the conversion of PA into CDP-diacylglycerol. Fifth, CDP-diacylglycerol--glycerol-3-phosphate 3-phosphatidyltransferase synthesizes phosphatidylglycerophosphate (PGP). Sixth, phosphatidylglycerophosphatase and protein-tyrosine phosphatase dephosphorylates PGP to form phosphatidylglycerol (PG). Last, cardiolipin synthase catalyzes the synthesis of cardiolipin by transferring a phosphatidyl group from a second CDP-diacylglycerol to PG. It requires a divalent metal cation cofactor.

Proteins
Glycerol-3-phosphate dehydrogenase [NAD(+)], cytoplasmic (GPD1, P21695); 1-Acyl-sn-glycerol-3-phosphate acyltransferase epsilon (AGPAT5, Q9NUQ2); Phosphatidate cytidylyltransferase 2 (CDS2, O95674); CDP-diacylglycerol--glycerol-3-phosphate 3-phosphatidyltransferase, mitochondrial (PGS1, Q32NB8); Phosphatidylglycerophosphatase and protein-tyrosine phosphatase 1 (PTPMT1, Q8WUK0); Cardiolipin synthase (CRLS1, Q9UJA2); Glycerol-3-phosphate acyltransferase

Genes in the diagram
GPAM

Metabolites
Anteisopentadecanoyl-CoA; CDP-DG(a-21:0/i-21:0); Coenzyme A; Cytidine monophosphate; Cytidine triphosphate; Dihydroxyacetone phosphate; Glycerol 3-phosphate; Hydrogen Ion; NAD; NADH; PG(16:0/16:0); Phosphate; Pyrophosphate; Stearoyl-CoA; Water

Reactions among these elements
1. Dihydroxyacetone phosphate + NADH => Glycerol 3-phosphate + NAD; catalysed by Glycerol-3-phosphate dehydrogenase [NAD(+)], cytoplasmic (GPD1)

References
PMID 16678169, PMID 21173190, PMID 22409430, PMID 16460752, PMID 24549054, PMID 7772607, PMID 14702039, PMID 17974005